A KEGG organism pathway
Organism: Burkholderia cenocepacia J2315 (Prokaryotes > Bacteria > Betaproteobacteria > Burkholderia)
The steps and any description are KEGG's general ones. This genome's genes are matched to them by orthology.

[Reaction sequence 1]
(1) Pyruvate => (S)-2-Acetolactate. (S)-2-Acetolactate + CO2 <=> 2 Pyruvate (R00226, EC 2.2.1.6). Catalysed by acetolactate synthase I/II/III large subunit: ilvG (BCAL0068), ilvI (BCAL2359), BCAM0817, BCAM1846; acetolactate synthase I/III small subunit: ilvH (BCAL2358).
(2) (S)-2-Acetolactate <=> 3-Hydroxy-3-methyl-2-oxobutanoic acid (R05071, EC 1.1.1.86). Catalysed by ketol-acid reductoisomerase: ilvC (BCAL2357).
(3) 3-Hydroxy-3-methyl-2-oxobutanoic acid <=> (R)-2,3-Dihydroxy-3-methylbutanoate. (R)-2,3-Dihydroxy-3-methylbutanoate + NADP+ <=> 3-Hydroxy-3-methyl-2-oxobutanoic acid + NADPH + H+ (R04440, EC 1.1.1.86). Catalysed by ketol-acid reductoisomerase: ilvC.
  Alternative to steps 2-3: (S)-2-Acetolactate => (R)-2,3-Dihydroxy-3-methylbutanoate. (R)-2,3-Dihydroxy-3-methylbutanoate + NADP+ <=> (S)-2-Acetolactate + NADPH + H+ (R04439, EC 1.1.1.86). Catalysed by ketol-acid reductoisomerase: ilvC.
(4) (R)-2,3-Dihydroxy-3-methylbutanoate => 3-Methyl-2-oxobutanoic acid. (R)-2,3-Dihydroxy-3-methylbutanoate <=> 3-Methyl-2-oxobutanoic acid + H2O (R04441, EC 4.2.1.9). Catalysed by dihydroxy-acid dehydratase: ilvD (BCAL2672), ilvD (BCAM1262).
(5) 3-Methyl-2-oxobutanoic acid => L-Valine. L-Valine + 2-Oxoglutarate <=> 3-Methyl-2-oxobutanoic acid + L-Glutamate (R01214, EC 2.6.1.42). Catalysed by branched-chain amino acid aminotransferase: ilvE (BCAL2844).
(6) New starting compound: 2-Oxobutanoate => (S)-2-Aceto-2-hydroxybutanoate. Pyruvate + 2-Oxobutanoate <=> (S)-2-Aceto-2-hydroxybutanoate + CO2 (R08648, EC 2.2.1.6). Catalysed by acetolactate synthase I/II/III large subunit: ilvG, ilvI, BCAM0817, BCAM1846; acetolactate synthase I/III small subunit: ilvH.
(7) (S)-2-Aceto-2-hydroxybutanoate <=> (R)-3-Hydroxy-3-methyl-2-oxopentanoate (R05069, EC 1.1.1.86). Catalysed by ketol-acid reductoisomerase: ilvC.
(8) (R)-3-Hydroxy-3-methyl-2-oxopentanoate <=> (R)-2,3-Dihydroxy-3-methylpentanoate. (R)-2,3-Dihydroxy-3-methylpentanoate + NADP+ <=> (R)-3-Hydroxy-3-methyl-2-oxopentanoate + NADPH + H+ (R05068, EC 1.1.1.86). Catalysed by ketol-acid reductoisomerase: ilvC.
(9) (R)-2,3-Dihydroxy-3-methylpentanoate => (S)-3-Methyl-2-oxopentanoic acid. (R)-2,3-Dihydroxy-3-methylpentanoate <=> (S)-3-Methyl-2-oxopentanoic acid + H2O (R05070, EC 4.2.1.9). Catalysed by dihydroxy-acid dehydratase: ilvD.
(10) (S)-3-Methyl-2-oxopentanoic acid => L-Isoleucine. L-Isoleucine + 2-Oxoglutarate <=> (S)-3-Methyl-2-oxopentanoic acid + L-Glutamate (R02199, EC 2.6.1.42). Catalysed by branched-chain amino acid aminotransferase: ilvE.

[Reaction sequence 2]
(1) 3-Methyl-2-oxobutanoic acid + Acetyl-CoA => alpha-Isopropylmalate. alpha-Isopropylmalate + CoA <=> Acetyl-CoA + 3-Methyl-2-oxobutanoic acid + H2O (R01213, EC 2.3.3.13). Catalysed by 2-isopropylmalate synthase: BCAL0790, leuA (BCAL2354), BCAM0187.
(2) alpha-Isopropylmalate <=> (2R,3S)-3-Isopropylmalate. alpha-Isopropylmalate <=> 2-Isopropylmaleate + H2O (R03968, EC 4.2.1.33). Catalysed by 3-isopropylmalate/(R)-2-methylmalate dehydratase large subunit: leuC2 (BCAL2542), leuC1 (BCAM0983); 3-isopropylmalate/(R)-2-methylmalate dehydratase small subunit: leuD2 (BCAL2543), leuD1 (BCAM0984). Then: (2R,3S)-3-Isopropylmalate <=> 2-Isopropylmaleate + H2O (R04001, EC 4.2.1.33). Catalysed by 3-isopropylmalate/(R)-2-methylmalate dehydratase large subunit: leuC2, leuC1; 3-isopropylmalate/(R)-2-methylmalate dehydratase small subunit: leuD2, leuD1.
(3) (2R,3S)-3-Isopropylmalate => 4-Methyl-2-oxopentanoate. (2R,3S)-3-Isopropylmalate + NAD+ <=> (2S)-2-Isopropyl-3-oxosuccinate + NADH + H+ (R04426, EC 1.1.1.85). Catalysed by 3-isopropylmalate dehydrogenase: leuB (BCAM0985). Then: 4-Methyl-2-oxopentanoate + CO2 <=> (2S)-2-Isopropyl-3-oxosuccinate (R01652). Non-enzymatic.

[Reaction sequence 3 (genes listed for only part of it)]
(1) Pyruvate => (R)-2-Methylmalate. Reaction R07399. No gene is listed for this step.
(2) (R)-2-Methylmalate => 2-Methylmaleate. (R)-2-Methylmalate <=> 2-Methylmaleate + H2O (R03896, EC 4.2.1.35). Catalysed by 3-isopropylmalate/(R)-2-methylmalate dehydratase large subunit: leuC2, leuC1; 3-isopropylmalate/(R)-2-methylmalate dehydratase small subunit: leuD2, leuD1.
(3) 2-Methylmaleate => D-erythro-3-Methylmalate. 2-Methylmaleate + H2O <=> D-erythro-3-Methylmalate (R03898, EC 4.2.1.35). Catalysed by 3-isopropylmalate/(R)-2-methylmalate dehydratase large subunit: leuC2, leuC1; 3-isopropylmalate/(R)-2-methylmalate dehydratase small subunit: leuD2, leuD1.
(4) D-erythro-3-Methylmalate => 2-Oxobutanoate. 2-Oxobutanoate + CO2 + NADH + H+ <=> D-erythro-3-Methylmalate + NAD+ (R00994, EC 1.1.1.85). Catalysed by 3-isopropylmalate dehydrogenase: leuB.

[Further reactions]
  L-Threonine => 2-Oxobutanoate. L-Threonine <=> 2-Oxobutanoate + Ammonia (R00996, EC 4.3.1.19). Catalysed by threonine dehydratase: ilvA (BCAL0869), BCAL2019, BCAS0025; L-serine/L-threonine ammonia-lyase: BCAL1228.
  3-Methyl-2-oxobutanoic acid <=> L-Valine. L-Valine + Pyruvate <=> 3-Methyl-2-oxobutanoic acid + L-Alanine (R01215, EC 2.6.1.66). Catalysed by alanine-synthesizing transaminase: BCAL1927.
  L-Leucine <=> 4-Methyl-2-oxopentanoate. L-Leucine + 2-Oxoglutarate <=> 4-Methyl-2-oxopentanoate + L-Glutamate (R01090, EC 2.6.1.42). Catalysed by branched-chain amino acid aminotransferase: ilvE.

This pathway is Valine, leucine and isoleucine biosynthesis - Burkholderia cenocepacia J2315.
KEGG pathway bcj00290
Class: Metabolism > Amino acid metabolism

[Modules complete in this genome]
  Valine/isoleucine biosynthesis, pyruvate => valine / 2-oxobutanoate => isoleucine (M00019)
  Isoleucine biosynthesis, threonine => 2-oxobutanoate => isoleucine (M00570)
  Leucine biosynthesis, 2-oxoisovalerate => 2-oxoisocaproate (M00432)
